Riboflavin metabolism in Chlorobium limicola (strain DSM 245 / NBRC 103803)
Subsystem of Path2Models BMID000000141153, a genome-scale metabolic model of Chlorobium limicola (strain DSM 245 / NBRC 103803). It holds 14 reactions and 17 genes.
The model assigns no subsystems; reactions are grouped by the KEGG pathway of their KEGG reaction, so a group may be only a fragment of its pathway. Arrows are two-way because the pipeline did not curate directions.

- H(+) + ATP + flavin mononucleotide <-> diphosphate(3-) + FAD in the intracellular. ATP:FMN adenylyltransferase (EC 2.7.7.2), encoded by Clim_0303 or MetaCyc_GHUH_322_MONOMER.
- 3 H2O + GTP <-> 2 H(+) + diphosphate(3-) + formate + 2,5-diamino-4-hydroxy-6-(5-phosphonatoribosylamino)pyrimidine(3-) in the intracellular. GTP 7,8-8,9-dihydrolase (diphosphate-forming) (EC 3.5.4.25), encoded by Clim_1966 or MetaCyc_GHUH_2014_MONOMER.
- H(+) + H2O + 2,5-diamino-4-hydroxy-6-(5-phosphonatoribosylamino)pyrimidine(3-) <-> NH4(+) + 5-amino-6-(5-phospho-D-ribosylamino)uracil in the intracellular. 2,5-Diamino-6-hydroxy-4-(5-phosphoribosylamino)-pyrimidine 2-aminohydrolase (EC 3.5.4.26), encoded by Clim_0829 or MetaCyc_GHUH_857_MONOMER.
- H(+) + 5-amino-6-(5-phospho-D-ribosylamino)uracil + NADPH <-> 5-amino-6-(5-phospho-D-ribitylamino)uracil + NADP(+) in the intracellular. 5-amino-6-(5-phosphoribitylamino)uracil:NADP+ 1'-oxidoreductase (EC 1.1.1.193), encoded by Clim_0829 or MetaCyc_GHUH_857_MONOMER.
- 5-amino-6-(D-ribitylamino)uracil + phosphate <-> 5-amino-6-(5-phospho-D-ribitylamino)uracil + H2O in the intracellular. R07280 (EC 3.1.3.-), no gene assigned.
- 2 H(+) + flavin mononucleotide + NADPH <-> FMNH2 + NADP(+) in the intracellular. FMNH2:NADP+ oxidoreductase (EC 1.5.1.-, 1.5.1.29, 1.5.1.38, 1.5.1.39), encoded by MetaCyc_GHUH_46_MONOMER.
- 5,6-dimethylbenzimidazole + H2O + D-erythrose 4-phosphate(2-) <-> FMNH2 + dioxygen in the intracellular. R09083 (EC 1.14.99.40), encoded by Clim_1065.
- 2 H(+) + NADH(2-) + flavin mononucleotide <-> FMNH2 + NAD(+) in the intracellular. FMNH2:NAD+ oxidoreductase (EC 1.5.1.-, 1.5.1.29, 1.5.1.39, 1.5.1.41, 1.5.1.42), encoded by MetaCyc_GHUH_1180_MONOMER or MetaCyc_GHUH_1471_MONOMER.
- H(+) + 1-deoxy-L-glycero-tetrulose 4-phosphate + formate <-> D-ribulose 5-phosphate(2-) in the intracellular. D-ribulose 5-phosphate formate-lyase (L-3,4-dihydroxybutan-2-one 4-phosphate-forming) (EC 4.1.99.12), encoded by Clim_0178 or Clim_1966 or MetaCyc_GHUH_191_MONOMER.
- H2O + flavin mononucleotide <-> riboflavin + phosphate in the intracellular. riboflavin-5-phosphate phosphohydrolase (acid optimum) (EC 3.1.3.-, 3.1.3.2), encoded by Clim_2236.
- H(+) + flavin mononucleotide + ADP <-> riboflavin + ATP in the intracellular. ATP:riboflavin 5'-phosphotransferase (EC 2.7.1.26), encoded by Clim_0303 or MetaCyc_GHUH_322_MONOMER.
- H(+) + riboflavin + 5-amino-6-(D-ribitylamino)uracil <-> H(+) + 2 6,7-dimethyl-8-(1-D-ribityl)lumazine in the intracellular. 6,7-Dimethyl-8-(1-D-ribityl)lumazine:6,7-dimethyl-8-(1-D-ribityl)lumazine 2,3-butanediyltransferase (EC 2.5.1.9), encoded by Clim_0835 or MetaCyc_GHUH_863_MONOMER or MetaCyc_GHUH_2387_MONOMER.
- H(+) + 6,7-dimethyl-8-(1-D-ribityl)lumazine + 2 H2O + phosphate <-> H(+) + 1-deoxy-L-glycero-tetrulose 4-phosphate + 5-amino-6-(D-ribitylamino)uracil in the intracellular. 5-amino-6-(D-ribitylamino)uracil butanedionetransferase (EC 2.5.1.78, 2.5.1.9), encoded by Clim_2336 or MetaCyc_GHUH_2387_MONOMER.
- H(+) + CDP + flavin mononucleotide <-> riboflavin + CTP(3-) in the intracellular. CTP:riboflavin 5'-phosphotransferase (EC 2.7.1.161), encoded by Clim_0303.